AGORA2 Staphylococcus epidermidis VCU128: Aminosugar metabolism
Organism: Staphylococcus epidermidis VCU128
13 reactions and 18 genes.

1. Phosphoacetylglucosamine Mutase (ACGAMPM), EC 5.4.2.3
   N-acetyl-D-glucosamine 6-phosphate(2-) <=> N-Acetyl-D-glucosamine 1-phosphate  (cytosol)
   Genes: SEVCU128_RS01570 or WP_032603084.1
   MetaNetX MNXR95250

2. UDP-N-Acetylglucosamine Diphosphorylase (UAGDP), EC 2.7.7.23
   N-Acetyl-D-glucosamine 1-phosphate + H+ + UTP => Diphosphate + UDP-N-acetyl-alpha-D-glucosamine(2-)  (cytosol)
   Genes: 904344.3.1263_5_4.peg
   MetaNetX MNXR105033

3. UDP-N-acetylglucosamine 2-epimerase (UAG2E), EC 5.1.3.14
   UDP-N-acetyl-alpha-D-glucosamine(2-) <=> UDP-N-acetyl-D-mannosamine  (cytosol)
   Genes: WP_032602800.1 or SEVCU128_RS01690
   MetaNetX MNXR55976

4. beta-1,4-N-acetylmannosaminyltransferase (UACMAMAT), EC 2.4.1.187
   UDP-N-acetyl-D-mannosamine + Undecaprenyl diphospho N-acetyl-glucosamine <=> N-Acetyl-beta-D-mannosaminyl-1,4-N-acetyl-D- glucosaminyldiphosphoundecaprenol + H+ + UDP  (cytosol)
   Genes: SEVCU128_RS03075 or WP_002496387.1
   MetaNetX MNXR71097

5. UDP-N-acetyl-D-glucosamine 2-epimerase (Hydrolysis) (UAG2EMA), EC 3.2.1.183, 5.1.3.14, 5.1.3.7
   H2O + UDP-N-acetyl-alpha-D-glucosamine(2-) <=> N-acetyl-D-mannosamine + H+ + UDP  (cytosol)
   Genes: WP_032602800.1 or SEVCU128_RS01690
   KEGG R00414; MetaNetX MNXR105025

6. N-acetylneuraminate synthase (ACNAMS), EC 2.5.1.56, 4.1.3.19
   N-acetyl-D-mannosamine + H2O + Phosphoenolpyruvate => N-acetylneuraminate + phosphate  (cytosol)
   Genes: WP_002457863.1
   MetaNetX MNXR26433

7. UDP-N-Acetylglucosamine 4-Epimerase (UAG4E), EC 5.1.3.7
   UDP-N-acetyl-alpha-D-glucosamine(2-) <=> UDP-N-acetyl-D-galactosamine(2-)  (cytosol)
   Genes: WP_002486807.1
   MetaNetX MNXR55978

8. UDP-N-acetylglucosamine 1-carboxyvinyltransferase (EC 2.5.1.7) (UAGCVT_r)
   Phosphoenolpyruvate + UDP-N-acetyl-alpha-D-glucosamine(2-) <=> phosphate + UDP-N-acetyl-3-O-(1-carboxyvinyl)-D-glucosamine  (cytosol)
   Genes: WP_002490695.1 or WP_002490700.1 or SEVCU128_RS01630 or SEVCU128_RS01735
   MetaNetX MNXR55980

9. N-Acetylneuraminate 9-Phosphate Pyruvate-Lyase (Pyruvate-Phosphorylating) (ACNAM9PL), EC 2.5.1.57
   N-acetyl-D-mannosamine 6-phosphate(2-) + H2O + Phosphoenolpyruvate => N-Acetylneuraminate 9-phosphate + phosphate  (cytosol)
   Genes: WP_002457863.1
   MetaNetX MNXR95288

10. N-Acetylglucosamine-6-Phosphate Deacetylase (AGDC), EC 3.5.1.25
   N-acetyl-D-glucosamine 6-phosphate(2-) + H2O => Acetate + D-Glucosamine 6-phosphate  (cytosol)
   Genes: SEVCU128_RS00475 or WP_002476305.1
   Rhea 22939; KEGG R02059; MetaNetX MNXR95528

11. Glucosamine-6-Phosphate Deaminase (G6PDA), EC 3.5.99.6
   D-Glucosamine 6-phosphate + H2O => D-Fructose 6-phosphate + Ammonium  (cytosol)
   Genes: SEVCU128_RS06720 or WP_002475564.1
   Rhea 12175; KEGG R00765; MetaNetX MNXR99905

12. Glutamine-Fructose-6-Phosphate Transaminase (GF6PTA), EC 2.6.1.16
   D-Fructose 6-phosphate + L-glutamine => D-Glucosamine 6-phosphate + L-glutamate  (cytosol)
   Genes: 904344.3.2096.peg
   MetaNetX MNXR100107

13. UDPglucosamine 4-epimerase (G4E)
   UDP-glucosamine <=> UDP-galactosamine  (cytosol)
   Genes: WP_002486807.1

Genes: SEVCU128_RS01570, WP_032603084.1, WP_002457863.1, SEVCU128_RS00475, WP_002476305.1, WP_002486807.1, SEVCU128_RS06720, WP_002475564.1, 904344.3.2096.peg, SEVCU128_RS03075, WP_002496387.1, WP_032602800.1, SEVCU128_RS01690, WP_002490695.1, WP_002490700.1, SEVCU128_RS01630, SEVCU128_RS01735, 904344.3.1263_5_4.peg